pectin degradation II in Phenylobacterium zucineum
Subsystem of Phenylobacterium-zucineum (paromita98/RECONSTRUCTION-OF-GENOME-SCALE-METABOLIC-MODEL), a genome-scale metabolic model of Phenylobacterium zucineum. It holds 7 reactions and 3 genes.

reaction | equation | compartment | EC | gene rule | PMID
D-glucuronate aldose-ketose-isomerase | Glucuronate ⇌ D-Fructuronate | cytosol | 5.3.1.12 | NC_011144_1_2804985_2803546 | -
D-glucuronate aldose-ketose-isomerase | beta-D-Glucuronic acid ⇌ D-Fructuronate | cytosol | 5.3.1.12 | NC_011144_1_2804985_2803546 | -
rxn05122 | H2O + Digalacturonate → 2 D-Galacturonate | cytosol | 3.2.1.67 | NC_011144_1_2815499_2816767 or NC_011144_1_2816956_2818182 | -
D-Galacturonate aldose-ketose-isomerase | D-Galacturonate ⇌ D-Tagaturonate | cytosol | 5.3.1.12 | NC_011144_1_2804985_2803546 | -
D-Galacturonate aldose-ketose-isomerase | galacturonate ⇌ D-Tagaturonate | cytosol | 5.3.1.12 | NC_011144_1_2804985_2803546 | -
R07413 | H2O + Digalacturonate → 2 galacturonate | cytosol | 3.2.1.67 | NC_011144_1_2815499_2816767 or NC_011144_1_2816956_2818182 | -
galacturonan 1,4-alpha-galacturonidase | 2 H2O + 1-4-alpha-D-galacturonosyl → 3 D-Galacturonate | cytosol | 3.2.1.67 | NC_011144_1_2815499_2816767 or NC_011144_1_2816956_2818182 | -

Genes: NC_011144_1_2804985_2803546, NC_011144_1_2815499_2816767, NC_011144_1_2816956_2818182